Biosynthesis of secondary metabolites - Bacteroides faecis (part 1 of 2)
KEGG pathway bfe01110
Organism: Bacteroides faecis (Prokaryotes > Bacteria > Bacteroidota > Bacteroides)
The steps and any description are KEGG's general ones. This genome's genes are matched to them by orthology.
Only part of this genome's gene assignments is listed here.
Class: Pathway map

[Valine/isoleucine biosynthesis, pyruvate => valine / 2-oxobutanoate => isoleucine (module M00019, complete in this genome)]
(1) Pyruvate <=> (S)-2-Acetolactate. (S)-2-Acetolactate + CO2 <=> 2 Pyruvate (R00226, EC 2.2.1.6). Catalysed by acetolactate synthase I/II/III large subunit: ilvB (K6V30_24785); acetolactate synthase I/III small subunit: ilvN (K6V30_24780).
(2) (S)-2-Acetolactate <=> 3-Hydroxy-3-methyl-2-oxobutanoic acid (R05071, EC 1.1.1.86). Catalysed by ketol-acid reductoisomerase: ilvC (K6V30_24765).
(3) 3-Hydroxy-3-methyl-2-oxobutanoic acid <=> (R)-2,3-Dihydroxy-3-methylbutanoate. (R)-2,3-Dihydroxy-3-methylbutanoate + NADP+ <=> 3-Hydroxy-3-methyl-2-oxobutanoic acid + NADPH + H+ (R04440, EC 1.1.1.86). Catalysed by ketol-acid reductoisomerase: ilvC.
- Alternative to steps 2-3: (S)-2-Acetolactate => (R)-2,3-Dihydroxy-3-methylbutanoate. (R)-2,3-Dihydroxy-3-methylbutanoate + NADP+ <=> (S)-2-Acetolactate + NADPH + H+ (R04439, EC 1.1.1.86). Catalysed by ketol-acid reductoisomerase: ilvC.
(4) (R)-2,3-Dihydroxy-3-methylbutanoate <=> 3-Methyl-2-oxobutanoic acid. (R)-2,3-Dihydroxy-3-methylbutanoate <=> 3-Methyl-2-oxobutanoic acid + H2O (R04441, EC 4.2.1.9). Catalysed by dihydroxy-acid dehydratase: ilvD (K6V30_24790).
(5) 3-Methyl-2-oxobutanoic acid <=> L-Valine. L-Valine + 2-Oxoglutarate <=> 3-Methyl-2-oxobutanoic acid + L-Glutamate (R01214, EC 2.6.1.42). Catalysed by branched-chain amino acid aminotransferase: K6V30_07905.
(6) New starting compound: 2-Oxobutanoate <=> (S)-2-Aceto-2-hydroxybutanoate. Pyruvate + 2-Oxobutanoate <=> (S)-2-Aceto-2-hydroxybutanoate + CO2 (R08648, EC 2.2.1.6). Catalysed by acetolactate synthase I/II/III large subunit: ilvB; acetolactate synthase I/III small subunit: ilvN.
(7) (S)-2-Aceto-2-hydroxybutanoate <=> (R)-3-Hydroxy-3-methyl-2-oxopentanoate (R05069, EC 1.1.1.86). Catalysed by ketol-acid reductoisomerase: ilvC.
(8) (R)-3-Hydroxy-3-methyl-2-oxopentanoate <=> (R)-2,3-Dihydroxy-3-methylpentanoate. (R)-2,3-Dihydroxy-3-methylpentanoate + NADP+ <=> (R)-3-Hydroxy-3-methyl-2-oxopentanoate + NADPH + H+ (R05068, EC 1.1.1.86). Catalysed by ketol-acid reductoisomerase: ilvC.
(9) (R)-2,3-Dihydroxy-3-methylpentanoate <=> (S)-3-Methyl-2-oxopentanoic acid. (R)-2,3-Dihydroxy-3-methylpentanoate <=> (S)-3-Methyl-2-oxopentanoic acid + H2O (R05070, EC 4.2.1.9). Catalysed by dihydroxy-acid dehydratase: ilvD.
(10) (S)-3-Methyl-2-oxopentanoic acid <=> L-Isoleucine. L-Isoleucine + 2-Oxoglutarate <=> (S)-3-Methyl-2-oxopentanoic acid + L-Glutamate (R02199, EC 2.6.1.42). Catalysed by branched-chain amino acid aminotransferase: K6V30_07905.

[Histidine biosynthesis, PRPP => histidine (module M00026, complete in this genome)]
(1) 5-Phospho-alpha-D-ribose 1-diphosphate <=> 1-(5-Phospho-D-ribosyl)-ATP. 1-(5-Phospho-D-ribosyl)-ATP + Diphosphate <=> ATP + 5-Phospho-alpha-D-ribose 1-diphosphate (R01071, EC 2.4.2.17). Catalysed by ATP phosphoribosyltransferase: hisG (K6V30_14055).
(2) 1-(5-Phospho-D-ribosyl)-ATP <=> Phosphoribosyl-AMP. 1-(5-Phospho-D-ribosyl)-ATP + H2O <=> Phosphoribosyl-AMP + Diphosphate (R04035, EC 3.6.1.31). Catalysed by phosphoribosyl-AMP cyclohydrolase / phosphoribosyl-ATP pyrophosphohydrolase: K6V30_20040.
(3) Phosphoribosyl-AMP <=> 5-(5-Phospho-D-ribosylaminoformimino)-1-(5-phosphoribosyl)-imidazole-4-carboxamide. Phosphoribosyl-AMP + H2O <=> 5-(5-Phospho-D-ribosylaminoformimino)-1-(5-phosphoribosyl)-imidazole-4-carboxamide (R04037, EC 3.5.4.19). Catalysed by phosphoribosyl-AMP cyclohydrolase / phosphoribosyl-ATP pyrophosphohydrolase: K6V30_20040.
(4) 5-(5-Phospho-D-ribosylaminoformimino)-1-(5-phosphoribosyl)-imidazole-4-carboxamide <=> N-(5'-Phospho-D-1'-ribulosylformimino)-5-amino-1-(5''-phospho-D-ribosyl)-4-imidazolecarboxamide (R04640, EC 5.3.1.16). Catalysed by phosphoribosylformimino-5-aminoimidazole carboxamide ribotide isomerase: hisA (K6V30_20050).
(5) N-(5'-Phospho-D-1'-ribulosylformimino)-5-amino-1-(5''-phospho-D-ribosyl)-4-imidazolecarboxamide <=> D-erythro-1-(Imidazol-4-yl)glycerol 3-phosphate. N-(5'-Phospho-D-1'-ribulosylformimino)-5-amino-1-(5''-phospho-D-ribosyl)-4-imidazolecarboxamide + L-Glutamine <=> D-erythro-1-(Imidazol-4-yl)glycerol 3-phosphate + 1-(5'-Phosphoribosyl)-5-amino-4-imidazolecarboxamide + L-Glutamate (R04558, EC 4.3.2.10). Catalysed by imidazole glycerol-phosphate synthase subunit HisF: hisF (K6V30_20045); imidazole glycerol-phosphate synthase subunit HisH: hisH (K6V30_20055).
(6) D-erythro-1-(Imidazol-4-yl)glycerol 3-phosphate <=> 3-(Imidazol-4-yl)-2-oxopropyl phosphate. D-erythro-1-(Imidazol-4-yl)glycerol 3-phosphate <=> 3-(Imidazol-4-yl)-2-oxopropyl phosphate + H2O (R03457, EC 4.2.1.19). Catalysed by imidazoleglycerol-phosphate dehydratase / histidinol-phosphatase: hisB (K6V30_14070).
(7) 3-(Imidazol-4-yl)-2-oxopropyl phosphate <=> L-Histidinol phosphate. L-Histidinol phosphate + 2-Oxoglutarate <=> 3-(Imidazol-4-yl)-2-oxopropyl phosphate + L-Glutamate (R03243, EC 2.6.1.9). Catalysed by histidinol-phosphate aminotransferase: hisC (K6V30_14065).
(8) L-Histidinol phosphate <=> L-Histidinol. L-Histidinol phosphate + H2O <=> L-Histidinol + Orthophosphate (R03013, EC 3.1.3.15). Catalysed by imidazoleglycerol-phosphate dehydratase / histidinol-phosphatase: hisB; histidinol-phosphatase (PHP family): K6V30_09860, K6V30_20620.
(9) L-Histidinol <=> L-Histidinal. L-Histidinol + NAD+ <=> L-Histidinal + NADH + H+ (R03012, EC 1.1.1.23). Catalysed by histidinol dehydrogenase: hisD (K6V30_14060).
(10) L-Histidinal <=> L-Histidine. L-Histidinal + H2O + NAD+ <=> L-Histidine + NADH + H+ (R01163, EC 1.1.1.23). Catalysed by histidinol dehydrogenase: hisD.

[Riboflavin biosynthesis, plants and bacteria, GTP => riboflavin/FMN/FAD (module M00125, complete in this genome)]
(1) GTP <=> 2,5-Diamino-6-(5-phospho-D-ribosylamino)pyrimidin-4(3H)-one. GTP + 4 H2O <=> Formate + 2,5-Diamino-6-(5-phospho-D-ribosylamino)pyrimidin-4(3H)-one + 2 Orthophosphate (R00425, EC 3.5.4.25). Catalysed by 3,4-dihydroxy 2-butanone 4-phosphate synthase / GTP cyclohydrolase II: K6V30_01685.
(2) 2,5-Diamino-6-(5-phospho-D-ribosylamino)pyrimidin-4(3H)-one <=> 5-Amino-6-(5'-phosphoribosylamino)uracil. 2,5-Diamino-6-(5-phospho-D-ribosylamino)pyrimidin-4(3H)-one + H2O <=> 5-Amino-6-(5'-phosphoribosylamino)uracil + Ammonia (R03459, EC 3.5.4.26). Catalysed by diaminohydroxyphosphoribosylaminopyrimidine deaminase / 5-amino-6-(5-phosphoribosylamino)uracil reductase: ribD (K6V30_07020).
(3) 5-Amino-6-(5'-phosphoribosylamino)uracil <=> 5-Amino-6-(5'-phospho-D-ribitylamino)uracil. 5-Amino-6-(5'-phospho-D-ribitylamino)uracil + NADP+ <=> 5-Amino-6-(5'-phosphoribosylamino)uracil + NADPH + H+ (R03458, EC 1.1.1.193). Catalysed by diaminohydroxyphosphoribosylaminopyrimidine deaminase / 5-amino-6-(5-phosphoribosylamino)uracil reductase: ribD.
(4) 5-Amino-6-(5'-phospho-D-ribitylamino)uracil <=> 5-Amino-6-(1-D-ribitylamino)uracil. 5-Amino-6-(5'-phospho-D-ribitylamino)uracil + H2O <=> 5-Amino-6-(1-D-ribitylamino)uracil + Orthophosphate (R07280, EC 3.1.3.104). Catalysed by 5-amino-6-(5-phospho-D-ribitylamino)uracil phosphatase: K6V30_15835.
(5) New starting compound: D-Ribulose 5-phosphate <=> L-3,4-Dihydroxybutan-2-one 4-phosphate. D-Ribulose 5-phosphate <=> L-3,4-Dihydroxybutan-2-one 4-phosphate + Formate (R07281, EC 4.1.99.12). Catalysed by 3,4-dihydroxy 2-butanone 4-phosphate synthase / GTP cyclohydrolase II: K6V30_01685.
(6) 5-Amino-6-(1-D-ribitylamino)uracil + L-3,4-Dihydroxybutan-2-one 4-phosphate <=> 6,7-Dimethyl-8-(D-ribityl)lumazine. 5-Amino-6-(1-D-ribitylamino)uracil + L-3,4-Dihydroxybutan-2-one 4-phosphate <=> 6,7-Dimethyl-8-(D-ribityl)lumazine + 2 H2O + Orthophosphate (R04457, EC 2.5.1.78). Catalysed by 6,7-dimethyl-8-ribityllumazine synthase: ribH (K6V30_09840).
(7) 6,7-Dimethyl-8-(D-ribityl)lumazine <=> Riboflavin. 2 6,7-Dimethyl-8-(D-ribityl)lumazine <=> Riboflavin + 5-Amino-6-(1-D-ribitylamino)uracil (R00066, EC 2.5.1.9). Catalysed by riboflavin synthase: K6V30_19730.
(8) Riboflavin <=> FMN. ATP + Riboflavin <=> ADP + FMN (R00549, EC 2.7.1.26). Catalysed by riboflavin kinase / FMN adenylyltransferase: K6V30_02095.
(9) FMN <=> FAD. ATP + FMN <=> Diphosphate + FAD (R00161, EC 2.7.7.2). Catalysed by riboflavin kinase / FMN adenylyltransferase: K6V30_02095.

[Lysine biosynthesis, DAP aminotransferase pathway, aspartate => lysine (module M00527, complete in this genome)]
(1) L-Aspartate <=> 4-Phospho-L-aspartate. ATP + L-Aspartate <=> ADP + 4-Phospho-L-aspartate (R00480, EC 2.7.2.4). Catalysed by aspartate kinase: K6V30_01795, K6V30_20030; bifunctional aspartokinase / homoserine dehydrogenase 1: thrA (K6V30_01615).
(2) 4-Phospho-L-aspartate <=> L-Aspartate 4-semialdehyde. L-Aspartate 4-semialdehyde + Orthophosphate + NADP+ <=> 4-Phospho-L-aspartate + NADPH + H+ (R02291, EC 1.2.1.11). Catalysed by aspartate-semialdehyde dehydrogenase: K6V30_06660.
(3) L-Aspartate 4-semialdehyde <=> (2S,4S)-4-Hydroxy-2,3,4,5-tetrahydrodipicolinate. L-Aspartate 4-semialdehyde + Pyruvate <=> (2S,4S)-4-Hydroxy-2,3,4,5-tetrahydrodipicolinate + H2O (R10147, EC 4.3.3.7). Catalysed by 4-hydroxy-tetrahydrodipicolinate synthase: K6V30_03070, dapA (K6V30_16145).
(4) (2S,4S)-4-Hydroxy-2,3,4,5-tetrahydrodipicolinate <=> 2,3,4,5-Tetrahydrodipicolinate. 2,3,4,5-Tetrahydrodipicolinate + NAD+ + H2O <=> (2S,4S)-4-Hydroxy-2,3,4,5-tetrahydrodipicolinate + NADH + H+ (R04198, EC 1.17.1.8). Catalysed by 4-hydroxy-tetrahydrodipicolinate reductase: dapB (K6V30_05190). Alternatively: 2,3,4,5-Tetrahydrodipicolinate + NADP+ + H2O <=> (2S,4S)-4-Hydroxy-2,3,4,5-tetrahydrodipicolinate + NADPH + H+ (R04199, EC 1.17.1.8). Catalysed by 4-hydroxy-tetrahydrodipicolinate reductase: dapB.
(5) 2,3,4,5-Tetrahydrodipicolinate <=> LL-2,6-Diaminoheptanedioate. LL-2,6-Diaminoheptanedioate + 2-Oxoglutarate <=> 2,3,4,5-Tetrahydrodipicolinate + L-Glutamate + H2O (R07613, EC 2.6.1.83). Catalysed by LL-diaminopimelate aminotransferase: K6V30_08120, K6V30_19050.
(6) LL-2,6-Diaminoheptanedioate <=> meso-2,6-Diaminoheptanedioate (R02735, EC 5.1.1.7). Catalysed by diaminopimelate epimerase: dapF (K6V30_19045).
(7) meso-2,6-Diaminoheptanedioate <=> L-Lysine. meso-2,6-Diaminoheptanedioate <=> L-Lysine + CO2 (R00451, EC 4.1.1.20). Catalysed by diaminopimelate decarboxylase: K6V30_19850, lysA (K6V30_20025).

[Tryptophan biosynthesis, chorismate => tryptophan (module M00023, complete in this genome)]
(1) Chorismate <=> Anthranilate. Chorismate + Ammonia <=> Anthranilate + Pyruvate + H2O (R00985, EC 4.1.3.27). Catalysed by anthranilate synthase component I: K6V30_19115; anthranilate synthase component II: K6V30_19120. Alternatively: Chorismate + L-Glutamine <=> Anthranilate + Pyruvate + L-Glutamate (R00986, EC 4.1.3.27). Catalysed by anthranilate synthase component I: K6V30_19115; anthranilate synthase component II: K6V30_19120.
(2) Anthranilate <=> N-(5-Phospho-D-ribosyl)anthranilate. N-(5-Phospho-D-ribosyl)anthranilate + Diphosphate <=> Anthranilate + 5-Phospho-alpha-D-ribose 1-diphosphate (R01073, EC 2.4.2.18). Catalysed by anthranilate phosphoribosyltransferase: trpD (K6V30_19125).
(3) N-(5-Phospho-D-ribosyl)anthranilate <=> 1-(2-Carboxyphenylamino)-1-deoxy-D-ribulose 5-phosphate (R03509, EC 5.3.1.24). Catalysed by phosphoribosylanthranilate isomerase: K6V30_19135.
(4) 1-(2-Carboxyphenylamino)-1-deoxy-D-ribulose 5-phosphate <=> Indoleglycerol phosphate. 1-(2-Carboxyphenylamino)-1-deoxy-D-ribulose 5-phosphate <=> Indoleglycerol phosphate + CO2 + H2O (R03508, EC 4.1.1.48). Catalysed by indole-3-glycerol phosphate synthase: trpC (K6V30_19130).
(5) Indoleglycerol phosphate <=> L-Tryptophan. L-Serine + Indoleglycerol phosphate <=> L-Tryptophan + D-Glyceraldehyde 3-phosphate + H2O (R02722, EC 4.2.1.20). Catalysed by tryptophan synthase alpha chain: trpA (K6V30_19140); tryptophan synthase beta chain: trpB (K6V30_19110); tryptophan synthase beta chain: K6V30_11745.

[Pantothenate biosynthesis, valine/L-aspartate => pantothenate (module M00119, complete in this genome)]
(1) L-Valine <=> 3-Methyl-2-oxobutanoic acid. Reaction R01214 (K6V30_07905), as in step 5 of module M00019.
(2) 3-Methyl-2-oxobutanoic acid <=> 2-Dehydropantoate. 5,10-Methylenetetrahydrofolate + 3-Methyl-2-oxobutanoic acid + H2O <=> Tetrahydrofolate + 2-Dehydropantoate (R01226, EC 2.1.2.11). Catalysed by 3-methyl-2-oxobutanoate hydroxymethyltransferase: panB (K6V30_15505).
(3) 2-Dehydropantoate <=> (R)-Pantoate. (R)-Pantoate + NADP+ <=> 2-Dehydropantoate + NADPH + H+ (R02472, EC 1.1.1.169). Catalysed by 2-dehydropantoate 2-reductase: K6V30_04280.
(4) New starting compound: L-Aspartate <=> beta-Alanine. L-Aspartate <=> beta-Alanine + CO2 (R00489, EC 4.1.1.11, 4.1.1.15). Catalysed by aspartate 1-decarboxylase: K6V30_10085; glutamate decarboxylase: K6V30_02185.
(5) (R)-Pantoate + beta-Alanine <=> Pantothenate. ATP + (R)-Pantoate + beta-Alanine <=> AMP + Diphosphate + Pantothenate (R02473, EC 6.3.2.1). Catalysed by pantoate--beta-alanine ligase: panC (K6V30_10080).

[Leucine biosynthesis, 2-oxoisovalerate => 2-oxoisocaproate (module M00432, complete in this genome)]
(1) 3-Methyl-2-oxobutanoic acid + Acetyl-CoA <=> alpha-Isopropylmalate. alpha-Isopropylmalate + CoA <=> Acetyl-CoA + 3-Methyl-2-oxobutanoic acid + H2O (R01213, EC 2.3.3.13). Catalysed by 2-isopropylmalate synthase: K6V30_22705.
(2) alpha-Isopropylmalate <=> (2R,3S)-3-Isopropylmalate. alpha-Isopropylmalate <=> 2-Isopropylmaleate + H2O (R03968, EC 4.2.1.33). Catalysed by 3-isopropylmalate/(R)-2-methylmalate dehydratase large subunit: leuC (K6V30_22700); 3-isopropylmalate/(R)-2-methylmalate dehydratase small subunit: leuD (K6V30_22695). Then: (2R,3S)-3-Isopropylmalate <=> 2-Isopropylmaleate + H2O (R04001, EC 4.2.1.33). Catalysed by 3-isopropylmalate/(R)-2-methylmalate dehydratase large subunit: leuC; 3-isopropylmalate/(R)-2-methylmalate dehydratase small subunit: leuD.
(3) (2R,3S)-3-Isopropylmalate => 4-Methyl-2-oxopentanoate. (2R,3S)-3-Isopropylmalate + NAD+ <=> (2S)-2-Isopropyl-3-oxosuccinate + NADH + H+ (R04426, EC 1.1.1.85). Catalysed by 3-isopropylmalate dehydrogenase: leuB (K6V30_22685). Then: 4-Methyl-2-oxopentanoate + CO2 <=> (2S)-2-Isopropyl-3-oxosuccinate (R01652). Non-enzymatic.

[dTDP-L-Rha biosynthesis, Glc-1P => dTDP-L-Rha (module M00793, complete in this genome)]
(1) D-Glucose 1-phosphate <=> dTDP-glucose. dTTP + D-Glucose 1-phosphate <=> Diphosphate + dTDP-glucose (R02328, EC 2.7.7.24). Catalysed by glucose-1-phosphate thymidylyltransferase: rfbA (K6V30_18335), rfbA (K6V30_24525).
(2) dTDP-glucose <=> dTDP-4-oxo-6-deoxy-D-glucose. dTDP-glucose <=> dTDP-4-oxo-6-deoxy-D-glucose + H2O (R06513, EC 4.2.1.46). Catalysed by dTDP-glucose 4,6-dehydratase: rfbB (K6V30_24520).
(3) dTDP-4-oxo-6-deoxy-D-glucose <=> dTDP-4-dehydro-beta-L-rhamnose (R06514, EC 5.1.3.13). Catalysed by dTDP-4-dehydrorhamnose 3,5-epimerase: rfbC (K6V30_14895), rfbC (K6V30_16760).
(4) dTDP-4-dehydro-beta-L-rhamnose <=> dTDP-L-rhamnose. dTDP-L-rhamnose + NADP+ <=> dTDP-4-dehydro-beta-L-rhamnose + NADPH + H+ (R02777, EC 1.1.1.133). Catalysed by dTDP-4-dehydrorhamnose reductase: K6V30_15640, rfbD (K6V30_22180).

[Cysteine biosynthesis, serine => cysteine (module M00021, complete in this genome)]
(1) L-Serine <=> O-Acetyl-L-serine. L-Serine + Acetyl-CoA <=> O-Acetyl-L-serine + CoA (R00586, EC 2.3.1.30). Catalysed by serine O-acetyltransferase: K6V30_04920, K6V30_18735.
(2) O-Acetyl-L-serine + Hydrogen sulfide <=> L-Cysteine. O-Acetyl-L-serine + Hydrogen sulfide <=> L-Cysteine + Acetate (R00897, EC 2.5.1.47). Catalysed by cysteine synthase: cysK (K6V30_04170), cysK (K6V30_22660).

[C5 isoprenoid biosynthesis, non-mevalonate pathway (module M00096, partly present)]
(1) D-Glyceraldehyde 3-phosphate + Pyruvate <=> 1-Deoxy-D-xylulose 5-phosphate. Pyruvate + D-Glyceraldehyde 3-phosphate <=> 1-Deoxy-D-xylulose 5-phosphate + CO2 (R05636, EC 2.2.1.7). Catalysed by 1-deoxy-D-xylulose-5-phosphate synthase: dxs (K6V30_08905), K6V30_20260.
(2) 1-Deoxy-D-xylulose 5-phosphate <=> 2-C-Methyl-D-erythritol 4-phosphate. 2-C-Methyl-D-erythritol 4-phosphate + NADP+ <=> 1-Deoxy-D-xylulose 5-phosphate + NADPH + H+ (R05688, EC 1.1.1.267). Catalysed by 1-deoxy-D-xylulose-5-phosphate reductoisomerase: K6V30_24185.
(3) 2-C-Methyl-D-erythritol 4-phosphate <=> 4-(Cytidine 5'-diphospho)-2-C-methyl-D-erythritol. 2-C-Methyl-D-erythritol 4-phosphate + CTP <=> 4-(Cytidine 5'-diphospho)-2-C-methyl-D-erythritol + Diphosphate (R05633, EC 2.7.7.60). Catalysed by 2-C-methyl-D-erythritol 4-phosphate cytidylyltransferase: K6V30_08060.
(4) 4-(Cytidine 5'-diphospho)-2-C-methyl-D-erythritol <=> 2-Phospho-4-(cytidine 5'-diphospho)-2-C-methyl-D-erythritol. 4-(Cytidine 5'-diphospho)-2-C-methyl-D-erythritol + ATP <=> 2-Phospho-4-(cytidine 5'-diphospho)-2-C-methyl-D-erythritol + ADP (R05634, EC 2.7.1.148). Catalysed by 4-diphosphocytidyl-2-C-methyl-D-erythritol kinase: ispE (K6V30_15020).
(5) 2-Phospho-4-(cytidine 5'-diphospho)-2-C-methyl-D-erythritol <=> 2-C-Methyl-D-erythritol 2,4-cyclodiphosphate. 2-Phospho-4-(cytidine 5'-diphospho)-2-C-methyl-D-erythritol <=> 2-C-Methyl-D-erythritol 2,4-cyclodiphosphate + CMP (R05637, EC 4.6.1.12). Catalysed by 2-C-methyl-D-erythritol 2,4-cyclodiphosphate synthase: ispF (K6V30_07870).
(6) 2-C-Methyl-D-erythritol 2,4-cyclodiphosphate <=> 1-Hydroxy-2-methyl-2-butenyl 4-diphosphate. 2-C-Methyl-D-erythritol 2,4-cyclodiphosphate + 2 Reduced ferredoxin <=> 1-Hydroxy-2-methyl-2-butenyl 4-diphosphate + H2O + 2 Oxidized ferredoxin (R08689, EC 1.17.7.1). Catalysed by (E)-4-hydroxy-3-methylbut-2-enyl-diphosphate synthase: K6V30_01985. Alternatively: 1-Hydroxy-2-methyl-2-butenyl 4-diphosphate + H2O + Oxidized flavodoxin <=> 2-C-Methyl-D-erythritol 2,4-cyclodiphosphate + Reduced flavodoxin (R10859, EC 1.17.7.3). Catalysed by (E)-4-hydroxy-3-methylbut-2-enyl-diphosphate synthase: K6V30_01985.
(7) 1-Hydroxy-2-methyl-2-butenyl 4-diphosphate <=> Isopentenyl diphosphate. 1-Hydroxy-2-methyl-2-butenyl 4-diphosphate + 2 Reduced ferredoxin + 2 H+ <=> Isopentenyl diphosphate + 2 Oxidized ferredoxin + H2O (R05884, EC 1.17.7.4). Catalysed by 4-hydroxy-3-methylbut-2-en-1-yl diphosphate reductase: K6V30_24710.
(8) Isopentenyl diphosphate <=> Dimethylallyl diphosphate. Reaction R01123.

[Menaquinone biosynthesis, chorismate (+ polyprenyl-PP) => menaquinol (module M00116, partly present)]
(1) Chorismate <=> Isochorismate (R01717, EC 5.4.4.2). Catalysed by isochorismate synthase: K6V30_12470.
(2) Isochorismate <=> 2-Succinyl-5-enolpyruvyl-6-hydroxy-3-cyclohexene-1-carboxylate. Isochorismate + 2-Oxoglutarate <=> 2-Succinyl-5-enolpyruvyl-6-hydroxy-3-cyclohexene-1-carboxylate + CO2 (R08165, EC 2.2.1.9). Catalysed by 2-succinyl-5-enolpyruvyl-6-hydroxy-3-cyclohexene-1-carboxylate synthase: menD (K6V30_12475), K6V30_18320.
(3) 2-Succinyl-5-enolpyruvyl-6-hydroxy-3-cyclohexene-1-carboxylate <=> (1R,6R)-6-Hydroxy-2-succinylcyclohexa-2,4-diene-1-carboxylate. Reaction R08166.
(4) (1R,6R)-6-Hydroxy-2-succinylcyclohexa-2,4-diene-1-carboxylate <=> 2-Succinylbenzoate. 2-Succinylbenzoate + H2O <=> (1R,6R)-6-Hydroxy-2-succinylcyclohexa-2,4-diene-1-carboxylate (R04031, EC 4.2.1.113). Catalysed by o-succinylbenzoate synthase: K6V30_12485.
(5) 2-Succinylbenzoate <=> 2-Succinylbenzoyl-CoA. ATP + 2-Succinylbenzoate + CoA <=> AMP + Diphosphate + 2-Succinylbenzoyl-CoA (R04030, EC 6.2.1.26). Catalysed by o-succinylbenzoate---CoA ligase: K6V30_12490.
(6) 2-Succinylbenzoyl-CoA <=> 1,4-Dihydroxy-2-naphthoyl-CoA. 2-Succinylbenzoyl-CoA <=> 1,4-Dihydroxy-2-naphthoyl-CoA + H2O (R07263, EC 4.1.3.36). Catalysed by naphthoate synthase: menB (K6V30_12480).
(7) 1,4-Dihydroxy-2-naphthoyl-CoA <=> 1,4-Dihydroxy-2-naphthoate. Reaction R07262.
(8) 1,4-Dihydroxy-2-naphthoate + all-trans-Polyprenyl diphosphate <=> Demethylmenaquinol. all-trans-Polyprenyl diphosphate + 1,4-Dihydroxy-2-naphthoate <=> Demethylmenaquinol + Diphosphate + CO2 (R10757, EC 2.5.1.74). Catalysed by 1,4-dihydroxy-2-naphthoate polyprenyltransferase: K6V30_24515.
(9) Demethylmenaquinol <=> Menaquinol. Demethylmenaquinol + S-Adenosyl-L-methionine <=> Menaquinol + S-Adenosyl-L-homocysteine (R09736, EC 2.1.1.163). Catalysed by demethylmenaquinone methyltransferase / 2-methoxy-6-polyprenyl-1,4-benzoquinol methylase: ubiE (K6V30_09645).

[Shikimate pathway, phosphoenolpyruvate + erythrose-4P => chorismate (module M00022, partly present)]
(1) Phosphoenolpyruvate + D-Erythrose 4-phosphate <=> 2-Dehydro-3-deoxy-D-arabino-heptonate 7-phosphate. Reaction R01826.
(2) 2-Dehydro-3-deoxy-D-arabino-heptonate 7-phosphate <=> 3-Dehydroquinate. 2-Dehydro-3-deoxy-D-arabino-heptonate 7-phosphate <=> 3-Dehydroquinate + Orthophosphate (R03083, EC 4.2.3.4). Catalysed by 3-dehydroquinate synthase: aroB (K6V30_08420).
(3) 3-Dehydroquinate <=> 3-Dehydroshikimate. 3-Dehydroquinate <=> 3-Dehydroshikimate + H2O (R03084, EC 4.2.1.10). Catalysed by 3-dehydroquinate dehydratase II: aroQ (K6V30_03300).
(4) 3-Dehydroshikimate <=> Shikimate. Reaction R02413.
(5) Shikimate <=> Shikimate 3-phosphate. ATP + Shikimate <=> ADP + Shikimate 3-phosphate (R02412, EC 2.7.1.71). Catalysed by shikimate kinase: K6V30_05590.
(6) Shikimate 3-phosphate <=> 5-O-(1-Carboxyvinyl)-3-phosphoshikimate. Phosphoenolpyruvate + Shikimate 3-phosphate <=> Orthophosphate + 5-O-(1-Carboxyvinyl)-3-phosphoshikimate (R03460, EC 2.5.1.19). Catalysed by 3-phosphoshikimate 1-carboxyvinyltransferase: aroA (K6V30_00635).
(7) 5-O-(1-Carboxyvinyl)-3-phosphoshikimate <=> Chorismate. 5-O-(1-Carboxyvinyl)-3-phosphoshikimate <=> Chorismate + Orthophosphate (R01714, EC 4.2.3.5). Catalysed by chorismate synthase: aroC (K6V30_24820).

[Threonine biosynthesis, aspartate => homoserine => threonine (module M00018, partly present)]
(1) L-Aspartate <=> 4-Phospho-L-aspartate. Reaction R00480 (K6V30_01795, K6V30_20030, thrA), as in step 1 of module M00527.
(2) 4-Phospho-L-aspartate <=> L-Aspartate 4-semialdehyde. Reaction R02291 (K6V30_06660), as in step 2 of module M00527.
(3) L-Aspartate 4-semialdehyde <=> L-Homoserine. L-Homoserine + NAD+ <=> L-Aspartate 4-semialdehyde + NADH + H+ (R01773, EC 1.1.1.3). Catalysed by bifunctional aspartokinase / homoserine dehydrogenase 1: thrA. Alternatively: L-Homoserine + NADP+ <=> L-Aspartate 4-semialdehyde + NADPH + H+ (R01775, EC 1.1.1.3). Catalysed by bifunctional aspartokinase / homoserine dehydrogenase 1: thrA.
(4) L-Homoserine <=> O-Phospho-L-homoserine. Reaction R01771.
(5) O-Phospho-L-homoserine <=> L-Threonine. O-Phospho-L-homoserine + H2O <=> L-Threonine + Orthophosphate (R01466, EC 4.2.3.1). Catalysed by threonine synthase: thrC (K6V30_01605).

[Glyoxylate cycle (module M00012, partly present)]
(1) Acetyl-CoA + Oxaloacetate <=> Citrate. Citrate + CoA <=> Acetyl-CoA + H2O + Oxaloacetate (R00351, EC 2.3.3.1, 2.3.3.5). Catalysed by citrate synthase: K6V30_24745.
(2) Citrate <=> cis-Aconitate. Citrate <=> cis-Aconitate + H2O (R01325, EC 4.2.1.3). Catalysed by aconitate hydratase: K6V30_24755.
(3) cis-Aconitate <=> Isocitrate. Isocitrate <=> cis-Aconitate + H2O (R01900, EC 4.2.1.3). Catalysed by aconitate hydratase: K6V30_24755.
(4) Isocitrate <=> Glyoxylate. Reaction R00479.
(5) Acetyl-CoA + Glyoxylate => (S)-Malate. Reaction R00472 or R00473 then R10612.
(6) (S)-Malate <=> Oxaloacetate. (S)-Malate + NAD+ <=> Oxaloacetate + NADH + H+ (R00342, EC 1.1.1.37). Catalysed by malate dehydrogenase: K6V30_01955, mdh (K6V30_07995).

[Ornithine-ammonia cycle (module M00978, partly present)]
(1) Ammonia <=> L-Glutamine. ATP + L-Glutamate + Ammonia <=> ADP + Orthophosphate + L-Glutamine (R00253, EC 6.3.1.2). Catalysed by glutamine synthetase: K6V30_10240, K6V30_16990, K6V30_19070.
(2) L-Glutamine <=> Carbamoyl phosphate. 2 ATP + L-Glutamine + HCO3- + H2O <=> 2 ADP + Orthophosphate + L-Glutamate + Carbamoyl phosphate (R00575, EC 6.3.5.5). Catalysed by carbamoyl-phosphate synthase large subunit: carB (K6V30_07775), carB (K6V30_18995); carbamoyl-phosphate synthase small subunit: carA (K6V30_19000).
(3) Carbamoyl phosphate <=> L-Citrulline. Reaction R01398.
(4) L-Citrulline <=> N-(L-Arginino)succinate. ATP + L-Citrulline + L-Aspartate <=> AMP + Diphosphate + N-(L-Arginino)succinate (R01954, EC 6.3.4.5). Catalysed by argininosuccinate synthase: K6V30_07290.
(5) N-(L-Arginino)succinate <=> L-Arginine. N-(L-Arginino)succinate <=> Fumarate + L-Arginine (R01086, EC 4.3.2.1). Catalysed by argininosuccinate lyase: argH (K6V30_07045).
(6) L-Arginine <=> CO2 + Ammonia. Reaction R13308.

[Phenylalanine biosynthesis, chorismate => phenylpyruvate => phenylalanine (module M00024, partly present)]
(1) Chorismate <=> Prephenate (R01715, EC 5.4.99.5). Catalysed by chorismate mutase: K6V30_08115.
(2) Prephenate <=> Phenylpyruvate. Prephenate <=> Phenylpyruvate + H2O + CO2 (R01373, EC 4.2.1.51). Catalysed by prephenate dehydratase: K6V30_08125.
(3) Phenylpyruvate <=> L-Phenylalanine. L-Phenylalanine + 2-Oxoglutarate <=> Phenylpyruvate + L-Glutamate (R00694, EC 2.6.1.1, 2.6.1.9). Catalysed by aspartate aminotransferase: K6V30_01680, K6V30_20610; histidinol-phosphate aminotransferase: hisC.

[C10-C20 isoprenoid biosynthesis, bacteria (module M00364, partly present)]
(1) Dimethylallyl diphosphate + Isopentenyl diphosphate <=> Geranyl diphosphate. Dimethylallyl diphosphate + Isopentenyl diphosphate <=> Diphosphate + Geranyl diphosphate (R01658, EC 2.5.1.1). Catalysed by geranylgeranyl diphosphate synthase, type II: K6V30_24695.
(2) Geranyl diphosphate + Isopentenyl diphosphate <=> trans,trans-Farnesyl diphosphate. Geranyl diphosphate + Isopentenyl diphosphate <=> Diphosphate + trans,trans-Farnesyl diphosphate (R02003, EC 2.5.1.10). Catalysed by geranylgeranyl diphosphate synthase, type II: K6V30_24695.
(3) trans,trans-Farnesyl diphosphate + Isopentenyl diphosphate <=> Geranylgeranyl diphosphate. trans,trans-Farnesyl diphosphate + Isopentenyl diphosphate <=> Diphosphate + Geranylgeranyl diphosphate (R02061, EC 2.5.1.29). Catalysed by geranylgeranyl diphosphate synthase, type II: K6V30_24695.

[Further reactions]
- L-Glutamate <=> L-Glutamyl-tRNA(Glu). tRNA(Glu) + L-Glutamate + ATP <=> L-Glutamyl-tRNA(Glu) + Diphosphate + AMP (R05578, EC 6.1.1.17). Catalysed by glutamyl-tRNA synthetase: gltX (K6V30_02675).
- Hydroxymethylbilane <=> Uroporphyrinogen III. Hydroxymethylbilane <=> Uroporphyrinogen III + H2O (R03165, EC 4.2.1.75). Catalysed by uroporphyrinogen-III synthase: K6V30_04735.
- Uroporphyrinogen III <=> Coproporphyrinogen III. Uroporphyrinogen III <=> Coproporphyrinogen III + 4 CO2 (R03197, EC 4.1.1.37). Catalysed by uroporphyrinogen decarboxylase: K6V30_14680.
- 2-Phosphoglycolate <=> Glycolate. 2-Phosphoglycolate + H2O <=> Glycolate + Orthophosphate (R01334, EC 3.1.3.18). Catalysed by phosphoglycolate phosphatase: K6V30_01365, K6V30_09480, K6V30_10120.
- Hydrogen peroxide <=> Oxygen. 2 Hydrogen peroxide <=> Oxygen + 2 H2O (R00009, EC 1.11.1.6). Catalysed by catalase: K6V30_23980.
- Glycine <=> L-Serine. 5,10-Methylenetetrahydrofolate + Glycine + H2O <=> Tetrahydrofolate + L-Serine (R00945, EC 2.1.2.1). Catalysed by glycine hydroxymethyltransferase: K6V30_15705.
- Hydroxypyruvate <=> D-Glycerate. D-Glycerate + NAD+ <=> Hydroxypyruvate + NADH + H+ (R01388, EC 1.1.1.29). Catalysed by glycerate dehydrogenase: K6V30_17990.
- Glycine <=> Ammonia. Glycine + Tetrahydrofolate + NAD+ <=> 5,10-Methylenetetrahydrofolate + Ammonia + CO2 + NADH + H+ (R01221, EC 1.4.1.27). Catalysed by glycine cleavage system P protein (glycine dehydrogenase): gcvP (K6V30_17700); dihydrolipoyl dehydrogenase: lpdA (K6V30_04510), lpdA (K6V30_14500); glycine cleavage system T protein (aminomethyltransferase): gcvT (K6V30_11425); glycine cleavage system H protein: gcvH (K6V30_01995).
- 2-Methoxy-6-all-trans-polyprenyl-1,4-benzoquinol <=> 5-Methoxy-2-methyl-3-(all-trans-polyprenyl)benzene-1,4-diol. S-Adenosyl-L-methionine + 2-Methoxy-6-all-trans-polyprenyl-1,4-benzoquinol <=> S-Adenosyl-L-homocysteine + 5-Methoxy-2-methyl-3-(all-trans-polyprenyl)benzene-1,4-diol (R09737, EC 2.1.1.201). Catalysed by demethylmenaquinone methyltransferase / 2-methoxy-6-polyprenyl-1,4-benzoquinol methylase: ubiE.
- D-Fructose 6-phosphate <=> D-Mannose 6-phosphate. D-Mannose 6-phosphate <=> D-Fructose 6-phosphate (R00772, EC 5.3.1.8). Catalysed by mannose-6-phosphate isomerase: K6V30_14805.
- D-Mannose 6-phosphate <=> D-Mannose 1-phosphate (R01818, EC 5.4.2.8). Catalysed by phosphomannomutase: glmM (K6V30_08190).
- D-Mannose 1-phosphate <=> GDP-mannose. GTP + D-Mannose 1-phosphate <=> Diphosphate + GDP-mannose (R00885, EC 2.7.7.13). Catalysed by mannose-1-phosphate guanylyltransferase: K6V30_02860, K6V30_18990.
- Indoleglycerol phosphate <=> Indole. Indoleglycerol phosphate <=> Indole + D-Glyceraldehyde 3-phosphate (R02340, EC 4.2.1.20). Catalysed by tryptophan synthase alpha chain: trpA; tryptophan synthase beta chain: trpB; tryptophan synthase beta chain: K6V30_11745.
- L-Methionine <=> S-Adenosyl-L-methionine. Orthophosphate + Diphosphate + S-Adenosyl-L-methionine <=> ATP + L-Methionine + H2O (R00177, EC 2.5.1.6). Catalysed by S-adenosylmethionine synthetase: metK (K6V30_04655).
- ADP-glucose <=> Amylose. ADP-glucose + Amylose <=> ADP + Amylose (R02421, EC 2.4.1.21). Catalysed by starch synthase: K6V30_10075.
- Amylose <=> Starch (R02110, EC 2.4.1.18). Catalysed by 1,4-alpha-glucan branching enzyme: K6V30_15815.
- L-Arogenate <=> L-Phenylalanine. L-Arogenate <=> L-Phenylalanine + H2O + CO2 (R00691, EC 4.2.1.51). Catalysed by prephenate dehydratase: K6V30_08125.
- trans,trans-Farnesyl diphosphate <=> di-trans,poly-cis-Undecaprenyl diphosphate. trans,trans-Farnesyl diphosphate + 8 Isopentenyl diphosphate <=> di-trans,poly-cis-Undecaprenyl diphosphate + 8 Diphosphate (R06447, EC 2.5.1.31). Catalysed by undecaprenyl diphosphate synthase: K6V30_07010.
- trans,trans-Farnesyl diphosphate <=> all-trans-Octaprenyl diphosphate. trans,trans-Farnesyl diphosphate + 5 Isopentenyl diphosphate <=> all-trans-Octaprenyl diphosphate + 5 Diphosphate (R09248, EC 2.5.1.90). Catalysed by octaprenyl-diphosphate synthase: K6V30_04945.
